Cysteine and methionine metabolism in an organism or community that the file does not name
Subsystem of FNED7-bin-2_model_KBase_model (celawson87/reverseEcology), a genome-scale metabolic model of an organism or community that the file does not name. It holds 13 reactions and 14 genes.
The model file names no subsystems; reactions are grouped by the subsystem or pathway that their identifiers have in BiGG, VMH, KEGG or MetaCyc, so a group may be only a fragment of its pathway.

reaction | equation | compartment | EC | gene rule | PMID
acetyl CoA L serine O acetyltransferase | Acetyl-CoA + L-Serine -> CoA + O-Acetyl-L-serine | cytosol_0 | 2.3.1.30 | FNED7-bin-2.genome.CDS.1684 | -
O3 acetyl L serine hydrogen sulfide 2 amino 2 carboxyethyltransferase | H2S + O-Acetyl-L-serine -> Acetate + L-Cysteine | cytosol_0 | 2.5.1.47, 2.5.1.65 | FNED7-bin-2.genome.CDS.1685 or FNED7-bin-2.genome.CDS.2002 | -
O-Acetyl-L-homoserine succinate-lyase (adding cysteine) | L-Cysteine + O-Acetyl-L-homoserine <-> Acetate + H+ + Cystathionine | cytosol_0 | 2.5.1.48 | FNED7-bin-2.genome.CDS.2065 | -
O4 succinyl L homoserine hydrogen sulfide S 3 amino 3 carboxypropyltransferase | H2S + O-Succinyl-L-homoserine -> Succinate + Homocysteine | cytosol_0 | 2.5.1.-, 2.5.1.48 | FNED7-bin-2.genome.CDS.2799 | -
5-Methyltetrahydrofolate:L-homocysteine S-methyltransferase | Homocysteine + 5-Methyltetrahydrofolate <-> L-Methionine + Tetrahydrofolate | cytosol_0 | 2.1.1.13 | FNED7-bin-2.genome.CDS.2596 | -
ATP L methionine S adenosyltransferase | H2O + ATP + L-Methionine -> Phosphate + PPi + S-Adenosyl-L-methionine + H+ | cytosol_0 | 2.5.1.6 | FNED7-bin-2.genome.CDS.2615 | -
L-methionine:oxidized-thioredoxin S-oxidoreductase | H2O + L-Methionine + trdox <-> L-Methionine S-oxide + trdrd | cytosol_0 | 1.8.4.13, 1.8.4.14 | FNED7-bin-2.genome.CDS.2070 | -
O acetyl L homoserine acetate lyase L homocysteine forming | H2S2O3 + O-Acetyl-L-homoserine + trdrd -> Acetate + H+ + Sulfite + Homocysteine + trdox | cytosol_0 | - | FNED7-bin-2.genome.CDS.2799 | -
S-Adenosyl-L-homocysteine hydrolase | H2O + S-Adenosyl-homocysteine <-> Homocysteine + Adenosine | cytosol_0 | 3.3.1.1 | ((FNED7-bin-2.genome.CDS.2080)) or ((FNED7-bin-2.genome.CDS.2421 or FNED7-bin-2.genome.CDS.1822)) | -
O Succinyl L homoserine succinate lyase deaminating 2 oxobutanoate forming | H2O + O-Succinyl-L-homoserine -> NH3 + Succinate + H+ + 2-Oxobutyrate | cytosol_0 | 2.5.1.48, 4.3.1.- | FNED7-bin-2.genome.CDS.2065 | -
Acetyl-CoA:L-homoserine O-acetyltransferase | Acetyl-CoA + L-Homoserine -> CoA + O-Acetyl-L-homoserine | cytosol_0 | 2.3.1.31 | ((FNED7-bin-2.genome.CDS.2800)) or ((FNED7-bin-2.genome.CDS.2934)) | -
O acetyl L homoserine hydrogen sulfide S 3 amino 3 carboxypropyltransferase | H2S + O-Acetyl-L-homoserine -> Acetate + Homocysteine | cytosol_0 | 2.5.1.49, 4.2.99.10 | FNED7-bin-2.genome.CDS.2799 | -
3-Mercaptolactate:NAD+ oxidoreductase | NAD + 3-Mercaptolactate <-> NADH + H+ + Mercaptopyruvate | cytosol_0 | 1.1.1.27 | FNED7-bin-2.genome.CDS.1632 | -

Genes: FNED7-bin-2.genome.CDS.1684, FNED7-bin-2.genome.CDS.1685, FNED7-bin-2.genome.CDS.2002, FNED7-bin-2.genome.CDS.2799, FNED7-bin-2.genome.CDS.2615, FNED7-bin-2.genome.CDS.2065, FNED7-bin-2.genome.CDS.2070, FNED7-bin-2.genome.CDS.2800, FNED7-bin-2.genome.CDS.2934, FNED7-bin-2.genome.CDS.1632, FNED7-bin-2.genome.CDS.2596, FNED7-bin-2.genome.CDS.2080, FNED7-bin-2.genome.CDS.2421, FNED7-bin-2.genome.CDS.1822